AGORA2 Erysipelotrichaceae nov ERR1022369: Exchange/demand reaction
Organism: Erysipelotrichaceae nov ERR1022369
108 reactions and 106 genes.

- ATP + H2O => ADP + H+ + phosphate in the cytosol. Demand for ATP, Cytosolic, no gene assigned. MetaNetX MNXR892.
- => DNA replication in the cytosol. DNA replication, encoded by ERR1022369.contigs.RAST.CDS.413 and unknown gene and ERR1022369.contigs.RAST.CDS.409 and (ERR1022369.contigs.RAST.CDS.1289 or ERR1022369.contigs.RAST.CDS.3774 or ERR1022369.contigs.RAST.CDS.966) and ERR1022369.contigs.RAST.CDS.4234 and unknown gene and (ERR1022369.contigs.RAST.CDS.4262 or ERR1022369.contigs.RAST.CDS.3577) and ERR1022369.contigs.RAST.CDS.643 and (ERR1022369.contigs.RAST.CDS.3016 or ERR1022369.contigs.RAST.CDS.421) and unknown gene and ERR1022369.contigs.RAST.CDS.644 and ERR1022369.contigs.RAST.CDS.3741 and ERR1022369.contigs.RAST.CDS.3995 and ERR1022369.contigs.RAST.CDS.4235 and ERR1022369.contigs.RAST.CDS.877 and ERR1022369.contigs.RAST.CDS.878 and ERR1022369.contigs.RAST.CDS.510 and ERR1022369.contigs.RAST.CDS.3488 and ERR1022369.contigs.RAST.CDS.509 and ERR1022369.contigs.RAST.CDS.873 and ERR1022369.contigs.RAST.CDS.3469 and ERR1022369.contigs.RAST.CDS.684 and ERR1022369.contigs.RAST.CDS.872.
- => Protein biosynthesis in the cytosol. Protein biosynthesis, encoded by unknown gene and ERR1022369.contigs.RAST.CDS.426 and ERR1022369.contigs.RAST.CDS.390 and ERR1022369.contigs.RAST.CDS.4632 and ERR1022369.contigs.RAST.CDS.1288 and ERR1022369.contigs.RAST.CDS.400 and unknown gene and ERR1022369.contigs.RAST.CDS.4472 and ERR1022369.contigs.RAST.CDS.4659 and ERR1022369.contigs.RAST.CDS.4645 and ERR1022369.contigs.RAST.CDS.4015 and ERR1022369.contigs.RAST.CDS.3723 and ERR1022369.contigs.RAST.CDS.2355 and ERR1022369.contigs.RAST.CDS.4647 and ERR1022369.contigs.RAST.CDS.4648 and (ERR1022369.contigs.RAST.CDS.1108 or ERR1022369.contigs.RAST.CDS.3587) and ERR1022369.contigs.RAST.CDS.3706 and ERR1022369.contigs.RAST.CDS.3750 and ERR1022369.contigs.RAST.CDS.4641 and ERR1022369.contigs.RAST.CDS.456 and ERR1022369.contigs.RAST.CDS.2835 and ERR1022369.contigs.RAST.CDS.4626 and ERR1022369.contigs.RAST.CDS.2100 and ERR1022369.contigs.RAST.CDS.4643 and ERR1022369.contigs.RAST.CDS.3652 and ERR1022369.contigs.RAST.CDS.4646 and ERR1022369.contigs.RAST.CDS.424 and ERR1022369.contigs.RAST.CDS.4634 and ERR1022369.contigs.RAST.CDS.311 and ERR1022369.contigs.RAST.CDS.4623 and ERR1022369.contigs.RAST.CDS.223 and ERR1022369.contigs.RAST.CDS.1918 and ERR1022369.contigs.RAST.CDS.4644 and ERR1022369.contigs.RAST.CDS.3755 and ERR1022369.contigs.RAST.CDS.4238 and ERR1022369.contigs.RAST.CDS.3911 and ERR1022369.contigs.RAST.CDS.654 and ERR1022369.contigs.RAST.CDS.4639 and ERR1022369.contigs.RAST.CDS.4637 and ERR1022369.contigs.RAST.CDS.4120 and ERR1022369.contigs.RAST.CDS.4237 and ERR1022369.contigs.RAST.CDS.4119 and ERR1022369.contigs.RAST.CDS.4660 and ERR1022369.contigs.RAST.CDS.4631 and ERR1022369.contigs.RAST.CDS.4625 and ERR1022369.contigs.RAST.CDS.4239 and ERR1022369.contigs.RAST.CDS.1104 and unknown gene and ERR1022369.contigs.RAST.CDS.3738 and ERR1022369.contigs.RAST.CDS.4638 and ERR1022369.contigs.RAST.CDS.3653 and ERR1022369.contigs.RAST.CDS.2933 and unknown gene and ERR1022369.contigs.RAST.CDS.4118 and unknown gene and ERR1022369.contigs.RAST.CDS.1290 and ERR1022369.contigs.RAST.CDS.3716 and ERR1022369.contigs.RAST.CDS.4636 and ERR1022369.contigs.RAST.CDS.2932 and ERR1022369.contigs.RAST.CDS.1917 and ERR1022369.contigs.RAST.CDS.4633 and ERR1022369.contigs.RAST.CDS.1293 and ERR1022369.contigs.RAST.CDS.3773 and unknown gene and ERR1022369.contigs.RAST.CDS.4642 and ERR1022369.contigs.RAST.CDS.3044 and ERR1022369.contigs.RAST.CDS.3727 and ERR1022369.contigs.RAST.CDS.2370 and ERR1022369.contigs.RAST.CDS.4650 and ERR1022369.contigs.RAST.CDS.2356 and ERR1022369.contigs.RAST.CDS.4635 and ERR1022369.contigs.RAST.CDS.1549 and ERR1022369.contigs.RAST.CDS.4649 and ERR1022369.contigs.RAST.CDS.879 and ERR1022369.contigs.RAST.CDS.4640 and ERR1022369.contigs.RAST.CDS.3657 and ERR1022369.contigs.RAST.CDS.2082.
- => RNA transcription in the cytosol. RNA transcription, encoded by ERR1022369.contigs.RAST.CDS.257 and ERR1022369.contigs.RAST.CDS.867 and ERR1022369.contigs.RAST.CDS.484 and ERR1022369.contigs.RAST.CDS.4122 and unknown gene and ERR1022369.contigs.RAST.CDS.1304 and unknown gene and ERR1022369.contigs.RAST.CDS.3578 and ERR1022369.contigs.RAST.CDS.4123 and ERR1022369.contigs.RAST.CDS.132 and unknown gene and ERR1022369.contigs.RAST.CDS.4624 and ERR1022369.contigs.RAST.CDS.3752.
Boundary reactions, cytosol, leaves the system: 4-Hydroxy-benzyl alcohol; 5-deoxyribose; Hydroquinone.
Boundary reactions, cytosol, both ways: 4,5-dihydroxy-2,3-pentanedione; Produced biomass; Peptidoglycan polymer (n-1 subunits).
Boundary reactions, extracellular space, both ways: meso-2,6-Diaminoheptanedioate; Acetate; Acetaldehyde; N-acetyl-D-glucosamine; Adenosylcobalamin; L-alanine; L-alanyl-L-aspartate; L-alanyl-L-glutamine; L-alanyl-L-glutamate; L-alanylglycine; L-alanyl-L-histidine; L-alanyl-L-leucine; L-alanyl-L-threonine; L-arabinose; Arbutin; Biotin; calcium(2+); Cob(I)alamin; Cob(II)alamin; Cadmium; cellobiose; L-cysteinylglycine; Chloride; Carbon dioxide; Co2+; chromate; Cu2+; 2-deoxy-D-ribose; Ethanol; Fe2+; Fe3+; Folate; Formate; D-Fructose; Fumarate; galactitol; D-Glucosamine; D-glucose; L-glutamine; Glycyl-L-asparagine; Glycyl-L-aspartate; glycine betaine; Glycerol 3-phosphate; Gly-Cys; Glycyl-L-glutamine; Glycyl-L-glutamate; Glycylleucine; Glycyl-L-methionine; Glycylphenylalanine; Glycylproline; Glycyl-L-tyrosine; proton; Water; Hg2+; Hypoxanthine; L-isoleucine; potassium; D-lactate; L-leucine; Maltose; D-Mannose; D-Methionine; L-methionine; L-methionyl-L-alanine; L-methionine-R-sulfoxide; L-Methionine Sulfoxide; magnesium; Mn2+; D-Mannitol; Menaquinone 7; Sodium; Ammonium; NMN; Nitrate; O2; Lead; L-phenylalanine; Protoheme; hydrogenphosphate; (R)-Pantothenate; Phenylpropanoate; L-proline; Putrescine; D-ribose; Riboflavin; Salicin; D-glucitol; sulfate; Spermidine; Succinate; Sucrose; Taurine; Thiamin; Trehalose; L-tyrosine; uracil; L-valine; Zinc.

Genes: ERR1022369.contigs.RAST.CDS.413, ERR1022369.contigs.RAST.CDS.409, ERR1022369.contigs.RAST.CDS.1289, ERR1022369.contigs.RAST.CDS.3774, ERR1022369.contigs.RAST.CDS.966, ERR1022369.contigs.RAST.CDS.4234, ERR1022369.contigs.RAST.CDS.4262, ERR1022369.contigs.RAST.CDS.3577, ERR1022369.contigs.RAST.CDS.643, ERR1022369.contigs.RAST.CDS.3016, ERR1022369.contigs.RAST.CDS.421, ERR1022369.contigs.RAST.CDS.644, ERR1022369.contigs.RAST.CDS.3741, ERR1022369.contigs.RAST.CDS.3995, ERR1022369.contigs.RAST.CDS.4235, ERR1022369.contigs.RAST.CDS.877, ERR1022369.contigs.RAST.CDS.878, ERR1022369.contigs.RAST.CDS.510, ERR1022369.contigs.RAST.CDS.3488, ERR1022369.contigs.RAST.CDS.509, ERR1022369.contigs.RAST.CDS.873, ERR1022369.contigs.RAST.CDS.3469, ERR1022369.contigs.RAST.CDS.684, ERR1022369.contigs.RAST.CDS.872, ERR1022369.contigs.RAST.CDS.426, ERR1022369.contigs.RAST.CDS.390, ERR1022369.contigs.RAST.CDS.4632, ERR1022369.contigs.RAST.CDS.1288, ERR1022369.contigs.RAST.CDS.400, ERR1022369.contigs.RAST.CDS.4472, ERR1022369.contigs.RAST.CDS.4659, ERR1022369.contigs.RAST.CDS.4645, ERR1022369.contigs.RAST.CDS.4015, ERR1022369.contigs.RAST.CDS.3723, ERR1022369.contigs.RAST.CDS.2355, ERR1022369.contigs.RAST.CDS.4647, ERR1022369.contigs.RAST.CDS.4648, ERR1022369.contigs.RAST.CDS.1108, ERR1022369.contigs.RAST.CDS.3587, ERR1022369.contigs.RAST.CDS.3706, ERR1022369.contigs.RAST.CDS.3750, ERR1022369.contigs.RAST.CDS.4641, ERR1022369.contigs.RAST.CDS.456, ERR1022369.contigs.RAST.CDS.2835, ERR1022369.contigs.RAST.CDS.4626, ERR1022369.contigs.RAST.CDS.2100, ERR1022369.contigs.RAST.CDS.4643, ERR1022369.contigs.RAST.CDS.3652, ERR1022369.contigs.RAST.CDS.4646, ERR1022369.contigs.RAST.CDS.424, ERR1022369.contigs.RAST.CDS.4634, ERR1022369.contigs.RAST.CDS.311, ERR1022369.contigs.RAST.CDS.4623, ERR1022369.contigs.RAST.CDS.223, ERR1022369.contigs.RAST.CDS.1918, ERR1022369.contigs.RAST.CDS.4644, ERR1022369.contigs.RAST.CDS.3755, ERR1022369.contigs.RAST.CDS.4238, ERR1022369.contigs.RAST.CDS.3911, ERR1022369.contigs.RAST.CDS.654, ERR1022369.contigs.RAST.CDS.4639, ERR1022369.contigs.RAST.CDS.4637, ERR1022369.contigs.RAST.CDS.4120, ERR1022369.contigs.RAST.CDS.4237, ERR1022369.contigs.RAST.CDS.4119, ERR1022369.contigs.RAST.CDS.4660, ERR1022369.contigs.RAST.CDS.4631, ERR1022369.contigs.RAST.CDS.4625, ERR1022369.contigs.RAST.CDS.4239, ERR1022369.contigs.RAST.CDS.1104, ERR1022369.contigs.RAST.CDS.3738, ERR1022369.contigs.RAST.CDS.4638, ERR1022369.contigs.RAST.CDS.3653, ERR1022369.contigs.RAST.CDS.2933, ERR1022369.contigs.RAST.CDS.4118, ERR1022369.contigs.RAST.CDS.1290, ERR1022369.contigs.RAST.CDS.3716, ERR1022369.contigs.RAST.CDS.4636, ERR1022369.contigs.RAST.CDS.2932, ERR1022369.contigs.RAST.CDS.1917, ERR1022369.contigs.RAST.CDS.4633, ERR1022369.contigs.RAST.CDS.1293, ERR1022369.contigs.RAST.CDS.3773, ERR1022369.contigs.RAST.CDS.4642, ERR1022369.contigs.RAST.CDS.3044, ERR1022369.contigs.RAST.CDS.3727, ERR1022369.contigs.RAST.CDS.2370, ERR1022369.contigs.RAST.CDS.4650, ERR1022369.contigs.RAST.CDS.2356, ERR1022369.contigs.RAST.CDS.4635, ERR1022369.contigs.RAST.CDS.1549, ERR1022369.contigs.RAST.CDS.4649, ERR1022369.contigs.RAST.CDS.879, ERR1022369.contigs.RAST.CDS.4640, ERR1022369.contigs.RAST.CDS.3657, ERR1022369.contigs.RAST.CDS.2082, ERR1022369.contigs.RAST.CDS.257, ERR1022369.contigs.RAST.CDS.867, ERR1022369.contigs.RAST.CDS.484, ERR1022369.contigs.RAST.CDS.4122, ERR1022369.contigs.RAST.CDS.1304, ERR1022369.contigs.RAST.CDS.3578, ERR1022369.contigs.RAST.CDS.4123, ERR1022369.contigs.RAST.CDS.132, ERR1022369.contigs.RAST.CDS.4624, ERR1022369.contigs.RAST.CDS.3752